Cardiolipin Biosynthesis CL(20:5(5Z,8Z,11Z,14Z,17Z)/20:4(5Z,8Z,11Z,14Z)/22:6(4Z,7Z,10Z,13Z,16Z,19Z)/16:0) (SMP0336727)

Organism: Mus musculus
Category: Metabolite Pathway / Metabolic

Description
Cardiolipin (CL) is an important component of the inner mitochondrial membrane where it constitutes about 20% of the total lipid composition. It is essential for the optimal function of numerous enzymes that are involved in mitochondrial energy metabolism (Wikipedia). Cardiolipin biosynthesis occurs mainly in the mitochondria, but there also exists an alternative synthesis route for CDP-diacylglycerol that takes place in the endoplasmic reticulum. This second route may supplement this pathway. All membrane-localized enzymes are coloured dark green in the image. First, dihydroxyacetone phosphate (or glycerone phosphate) from glycolysis is used by the cytosolic enzyme glycerol-3-phosphate dehydrogenase [NAD(+)] to synthesize sn-glycerol 3-phosphate. Second, the mitochondrial outer membrane enzyme glycerol-3-phosphate acyltransferase esterifies an acyl-group to the sn-1 position of sn-glycerol 3-phosphate to form 1-acyl-sn-glycerol 3-phosphate (lysophosphatidic acid or LPA). Third, the enzyme 1-acyl-sn-glycerol-3-phosphate acyltransferase converts LPA into phosphatidic acid (PA or 1,2-diacyl-sn-glycerol 3-phosphate) by esterifying an acyl-group to the sn-2 position of the glycerol backbone. PA is then transferred to the inner mitochondrial membrane to continue cardiolipin synthesis. Fourth, magnesium-dependent phosphatidate cytidylyltransferase catalyzes the conversion of PA into CDP-diacylglycerol. Fifth, CDP-diacylglycerol--glycerol-3-phosphate 3-phosphatidyltransferase synthesizes phosphatidylglycerophosphate (PGP). Sixth, phosphatidylglycerophosphatase and protein-tyrosine phosphatase dephosphorylates PGP to form phosphatidylglycerol (PG). Last, cardiolipin synthase catalyzes the synthesis of cardiolipin by transferring a phosphatidyl group from a second CDP-diacylglycerol to PG. It requires a divalent metal cation cofactor.

Reactions among these elements
1. Dihydroxyacetone phosphate + NADH => Glycerol 3-phosphate + NAD; catalyst: Glycerol-3-phosphate dehydrogenase [NAD(+)], cytoplasmic (Gpd1)
2. Eicosapentaenoyl-CoA + Glycerol 3-phosphate => Coenzyme A + LysoPA(20:5(5Z,8Z,11Z,14Z,17Z)/0:0); catalyst: Glycerol-3-phosphate acyltransferase (Gpam)

Proteins
Glycerol-3-phosphate dehydrogenase [NAD(+)], cytoplasmic (Gpd1, P13707); Glycerol-3-phosphate dehydrogenase [NAD(+)], cytoplasmic (Gpd1, Q5DTS5); 1-Acyl-sn-glycerol-3-phosphate acyltransferase epsilon (Agpat5, Q9D1E8); 1-acyl-sn-glycerol-3-phosphate acyltransferase epsilon (Agpat5, Q8CGN6); Phosphatidate cytidylyltransferase 2 (Cds2, Q99L43); Phosphatidate cytidylyltransferase 2 (Cds2, Q6NSU1); CDP-diacylglycerol--glycerol-3-phosphate 3-phosphatidyltransferase, mitochondrial (Pgs1, Q8BHF7); CDP-diacylglycerol--glycerol-3-phosphate 3-phosphatidyltransferase, mitochondrial (Pgs1, Q8R4R7); Phosphatidylglycerophosphatase and protein-tyrosine phosphatase 1 (Ptpmt1, Q66GT5); Phosphatidylglycerophosphatase and protein-tyrosine phosphatase 1 (Ptpmt1, Q9D622); Glycerol-3-phosphate acyltransferase; Cardiolipin synthase

Genes in the diagram
Gpam, Crls1

Metabolites
Arachidonyl-CoA; CDP-DG(22:6(4Z,7Z,10Z,13Z,16Z,19Z)/16:0); Coenzyme A; Cytidine monophosphate; Cytidine triphosphate; Dihydroxyacetone phosphate; Eicosapentaenoyl-CoA; Glycerol 3-phosphate; Hydrogen Ion; LysoPA(20:5(5Z,8Z,11Z,14Z,17Z)/0:0); NAD; NADH; PA(20:5(5Z,8Z,11Z,14Z,17Z)/20:4(5Z,8Z,11Z,14Z)); PG(16:0/16:0); Phosphate; Pyrophosphate; Water

References
PMID 3027100, PMID 3755721, PMID 3015943, PMID 1721057, PMID 16682971, PMID 16141072